A KEGG organism pathway
Organism: Burkholderia cepacia ATCC 25416 (Prokaryotes > Bacteria > Betaproteobacteria > Burkholderia)
Projected from a reference pathway through KEGG orthologs, so not all of it need apply to this organism.

## Reaction sequence 1 (genes listed for only part of it)
(1) UDP-N-acetyl-alpha-D-glucosamine => UDP-3-O-(3-hydroxytetradecanoyl)-N-acetylglucosamine. (3R)-3-Hydroxytetradecanoyl-[acyl-carrier protein] + UDP-N-acetyl-alpha-D-glucosamine <=> Acyl-carrier protein + UDP-3-O-(3-hydroxytetradecanoyl)-N-acetylglucosamine (R04567, EC 2.3.1.129). Catalysed by UDP-N-acetylglucosamine acyltransferase: APZ15_15005.
(2) UDP-3-O-(3-hydroxytetradecanoyl)-N-acetylglucosamine => UDP-3-O-(3-hydroxytetradecanoyl)-D-glucosamine. UDP-3-O-(3-hydroxytetradecanoyl)-N-acetylglucosamine + H2O <=> UDP-3-O-(3-hydroxytetradecanoyl)-D-glucosamine + Acetate (R04587, EC 3.5.1.108). Catalysed by UDP-3-O-[3-hydroxymyristoyl] N-acetylglucosamine deacetylase: APZ15_06405, APZ15_07530.
(3) UDP-3-O-(3-hydroxytetradecanoyl)-D-glucosamine => UDP-2,3-bis(3-hydroxytetradecanoyl)glucosamine. UDP-3-O-(3-hydroxytetradecanoyl)-D-glucosamine + (3R)-3-Hydroxytetradecanoyl-[acyl-carrier protein] <=> UDP-2,3-bis(3-hydroxytetradecanoyl)glucosamine + Acyl-carrier protein (R04550, EC 2.3.1.191). Catalysed by UDP-3-O-[3-hydroxymyristoyl] glucosamine N-acyltransferase: APZ15_15015.
(4) UDP-2,3-bis(3-hydroxytetradecanoyl)glucosamine => Lipid X. UDP-2,3-bis(3-hydroxytetradecanoyl)glucosamine + H2O <=> UMP + Lipid X (R04549, EC 3.6.1.54). Catalysed by UDP-2,3-diacylglucosamine hydrolase: APZ15_15410.
(5) UDP-2,3-bis(3-hydroxytetradecanoyl)glucosamine + Lipid X => Lipid A disaccharide. UDP-2,3-bis(3-hydroxytetradecanoyl)glucosamine + Lipid X <=> UDP + Lipid A disaccharide (R04606, EC 2.4.1.182). Catalysed by lipid-A-disaccharide synthase: APZ15_15000.
(6) Lipid A disaccharide => 2,3,2'3'-Tetrakis(3-hydroxytetradecanoyl)-D-glucosaminyl-1,6-beta-D-glucosamine 1,4'-bisphosphate. ATP + Lipid A disaccharide <=> ADP + 2,3,2'3'-Tetrakis(3-hydroxytetradecanoyl)-D-glucosaminyl-1,6-beta-D-glucosamine 1,4'-bisphosphate (R04657, EC 2.7.1.130). Catalysed by tetraacyldisaccharide 4'-kinase: APZ15_00635.
(7) 2,3,2'3'-Tetrakis(3-hydroxytetradecanoyl)-D-glucosaminyl-1,6-beta-D-glucosamine 1,4'-bisphosphate => 3-Deoxy-D-manno-octulosonyl-lipid IV(A). 2,3,2'3'-Tetrakis(3-hydroxytetradecanoyl)-D-glucosaminyl-1,6-beta-D-glucosamine 1,4'-bisphosphate + CMP-3-deoxy-D-manno-octulosonate <=> 3-Deoxy-D-manno-octulosonyl-lipid IV(A) + CMP (R04658, EC 2.4.99.12). Catalysed by 3-deoxy-D-manno-octulosonic-acid transferase: APZ15_08215.
(8) 3-Deoxy-D-manno-octulosonyl-lipid IV(A) => KDO2-lipid IVA. 3-Deoxy-D-manno-octulosonyl-lipid IV(A) + CMP-3-deoxy-D-manno-octulosonate <=> KDO2-lipid IVA + CMP (R05074, EC 2.4.99.13). Catalysed by 3-deoxy-D-manno-octulosonic-acid transferase: APZ15_08215.
(9) KDO2-lipid IVA => Lauroyl-KDO2-lipid IV(A). Reaction R05146. No gene is listed for this step.
(10) Lauroyl-KDO2-lipid IV(A) => KDO2-lipid A. Reaction R05075. No gene is listed for this step.

## Further reactions
  Lipid IVB => Deacyl-lipid IVB. Lipid IVB + H2O <=> Deacyl-lipid IVB + (R)-3-Hydroxymyristic acid (R12198, EC 3.1.1.-). Catalysed by lipid A 3-O-deacylase: APZ15_01940.
  2,3,2'3'-Tetrakis(3-hydroxytetradecanoyl)-D-glucosaminyl-1,6-beta-D-glucosamine 1,4'-bisphosphate => Deacyl-lipid IVA. 2,3,2'3'-Tetrakis(3-hydroxytetradecanoyl)-D-glucosaminyl-1,6-beta-D-glucosamine 1,4'-bisphosphate + H2O <=> Deacyl-lipid IVA + (R)-3-Hydroxymyristic acid (R12199, EC 3.1.1.-). Catalysed by lipid A 3-O-deacylase: APZ15_01940.
  3-Deoxy-D-manno-octulosonyl-lipid IV(A) + CMP-3-deoxy-D-manno-octulosonate <=> Di[3-deoxy-D-manno-octulosonyl]-lipid IV(A) + CMP (R06285, EC 2.4.99.13). Catalysed by 3-deoxy-D-manno-octulosonic-acid transferase: APZ15_08215.

## Other genes on the map
  APZ15_03320: lipid
  APZ15_08205: glycosyl transferase family 1 [K02841; EC 2.4.99.23]
  APZ15_08610: ADP-heptose--LPS heptosyltransferase [K02841; EC 2.4.99.23]
  APZ15_01065: ADP-heptose--LPS heptosyltransferase [K02843; EC 2.4.99.24]
  APZ15_16905: glycosyl transferase family 1 [K02849; EC 2.4.99.25]

Name of this pathway: Lipopolysaccharide biosynthesis - Burkholderia cepacia ATCC 25416
KEGG pathway bcep00540
Class: Metabolism > Glycan biosynthesis and metabolism

Lipopolysaccharide (LPS) is the major component of the outer membrane of Gram-negative bacteria consisting of three domains: a hydrophobic anchor called lipid A, a non-repeating core oligosaccharide (OS) and a repetitive glycan polymer called O-antigen or O-polysaccharide (O-PS). The enzymes for the biosynthesis of lipid A are well conserved among Gram-negative bacterial species. The core OS connecting lipid A with O-antigen is divided into inner and outer parts. Five core types, K-12 and R1-R4, are identified in Escherichia coli, with the common inner part composed of Kdo (ketodeoxyoctulosonic acid) and Hep (heptose) residues and the outer part made of various sugar residues. O-antigen is the most variable part used for serotyping of pathogenic Escherichia coli, where about 170 types are known. All three domains are involved in toxicity, pathogenicity, antimicrobial resistance and other activities.
